One subsystem of Lu2021_Ylipolytica_MODEL2109130007 (rpazuki/Organisms-Of-Interest), a genome-scale metabolic model of an organism or community that the file does not name: 49 reactions and 16 genes.

- (2S)-2-isopropyl-3-oxosuccinate + H+ => 4-methyl-2-oxopentanoate + CO2 in the cytoplasm. 2-oxo-4-methyl-3-carboxypentanoate decarboxylation (EC 2.6.1.42), encoded by YHR208W [Yarrowia_lipolytica@Seq_6320]. KEGG R01652; MetaNetX MNXR102180.
- 2-oxoglutarate + L-leucine <=> 4-methyl-2-oxopentanoate + L-glutamate in the cytoplasm. leucine transaminase (EC 2.6.1.42), encoded by YHR208W [Yarrowia_lipolytica@Seq_6320]. PMID 9748245. KEGG R01090; MetaNetX MNXR96229.
- 2-oxoglutarate + L-isoleucine <=> (S)-3-methyl-2-oxopentanoate + L-glutamate in the cytoplasm. isoleucine transaminase (EC 2.6.1.42), encoded by YHR208W [Yarrowia_lipolytica@Seq_6320]. PMID 8798704. KEGG R02199; MetaNetX MNXR96228.
- 2-oxoglutarate + L-valine <=> 3-methyl-2-oxobutanoate + L-glutamate in the cytoplasm. valine transaminase (EC 2.6.1.42), encoded by YHR208W [Yarrowia_lipolytica@Seq_6320]. PMID 9748245. KEGG R01214; MetaNetX MNXR96230.
- (2S)-2-isopropyl-3-oxosuccinate + H+ => 4-methyl-2-oxopentanoate + CO2 in the mitochondrion. 2-oxo-4-methyl-3-carboxypentanoate decarboxylation (EC 2.6.1.42), encoded by YHR208W [Yarrowia_lipolytica@Seq_6320]. KEGG R01652; MetaNetX MNXR102180.
- 2-oxoglutarate + L-leucine <=> 4-methyl-2-oxopentanoate + L-glutamate in the mitochondrion. leucine transaminase (EC 2.6.1.42), encoded by YHR208W [Yarrowia_lipolytica@Seq_6320]. PMID 8798704. KEGG R01090; MetaNetX MNXR96229.
- 2-oxoglutarate + L-isoleucine <=> (S)-3-methyl-2-oxopentanoate + L-glutamate in the mitochondrion. isoleucine transaminase (EC 2.6.1.42), encoded by YHR208W [Yarrowia_lipolytica@Seq_6320]. PMID 8798704. KEGG R02199; MetaNetX MNXR96228.
- 2-oxoglutarate + L-valine <=> 3-methyl-2-oxobutanoate + L-glutamate in the mitochondrion. valine transaminase, mitochondiral (EC 2.6.1.42), encoded by YHR208W [Yarrowia_lipolytica@Seq_6320]. PMID 9748245. KEGG R01214; MetaNetX MNXR96230.
- 2-oxoglutarate + gamma-aminobutyrate => L-glutamate + succinic semialdehyde in the cytoplasm. 4-aminobutyrate transaminase (EC 2.6.1.19), encoded by YGR019W [Yarrowia_lipolytica@Seq_5260]. PMID 10590462. KEGG R01648; MetaNetX MNXR95186.
- 3-oxooctadecanoyl-CoA + CoA => acetyl-CoA + palmitoyl-CoA in the peroxisome. acetyl-CoA C-acyltransferase (palmitoyl-CoA) (EC 2.3.1.16), encoded by YIL160C [Yarrowia_lipolytica@Seq_140]. MetaNetX MNXR95204.
- 3-oxohexacosanoyl-CoA + CoA => acetyl-CoA + tetracosanoyl-CoA in the peroxisome. acetyl-CoA C-acyltransferase (tetracosanoyl-CoA) (EC 2.3.1.16), encoded by YIL160C [Yarrowia_lipolytica@Seq_140]. MetaNetX MNXR124343.
- 3-oxopalmitoyl-CoA + CoA => acetyl-CoA + myristoyl-CoA in the peroxisome. acetyl-CoA C-acyltransferase (myristoyl-CoA) (EC 2.3.1.16), encoded by YIL160C [Yarrowia_lipolytica@Seq_140]. KEGG R03991; MetaNetX MNXR95203.
- 2 acetyl-CoA <=> acetoacetyl-CoA + CoA in the cytoplasm. acetyl-CoA C-acetyltransferase (EC 2.3.1.9), encoded by YPL028W [Yarrowia_lipolytica@Seq_1642]. MetaNetX MNXR95194.
- acetoacetyl-CoA + acetyl-CoA + H2O => 3-hydroxy-3-methylglutaryl-CoA + CoA + H+ in the cytoplasm. hydroxymethylglutaryl CoA synthase (EC 2.3.3.10), encoded by YML126C [Yarrowia_lipolytica@Seq_2712]. KEGG R01978; MetaNetX MNXR107257.
- 3-oxotetradecanoyl-CoA + CoA => acetyl-CoA + lauroyl-CoA in the peroxisome. acetyl-CoA C-acyltransferase (lauroyl-CoA) (EC 2.3.1.16), encoded by YIL160C [Yarrowia_lipolytica@Seq_140]. KEGG R03858; MetaNetX MNXR95201.
- 3-oxodecanoyl-CoA + CoA => acetyl-CoA + octanoyl-CoA in the peroxisome. acetyl-CoA C-acyltransferase (octanoyl-CoA) (EC 2.3.1.16), encoded by YIL160C [Yarrowia_lipolytica@Seq_140]. KEGG R03778; MetaNetX MNXR95198.
- 3-oxolauroyl-CoA + CoA => acetyl-CoA + decanoyl-CoA in the peroxisome. acetyl-CoA C-acyltransferase (decanoyl-CoA) (EC 2.3.1.16), encoded by YIL160C [Yarrowia_lipolytica@Seq_140]. KEGG R04742; MetaNetX MNXR95200.
- acetaldehyde + H2O + NADP(+) => acetate + 2 H+ + NADPH in the cytoplasm. aldehyde dehydrogenase (acetaldehyde, NADP) (EC 1.2.1.4), encoded by YER073W [Yarrowia_lipolytica@Seq_326] or YER073W [Yarrowia_lipolytica@Seq_556] or YER073W [Yarrowia_lipolytica@Seq_5768]. PMID 15256563. KEGG R00711; MetaNetX MNXR95750.
- acetaldehyde + H2O + NAD => acetate + 2 H+ + NADH in the mitochondrion. aldehyde dehydrogenase (acetylaldehyde, NAD) (EC 1.2.1.5), encoded by YER073W [Yarrowia_lipolytica@Seq_326] or YER073W [Yarrowia_lipolytica@Seq_556] or YER073W [Yarrowia_lipolytica@Seq_5768]. PMID 15256563. KEGG R00710; MetaNetX MNXR95749.
- acetaldehyde + H2O + NADP(+) => acetate + 2 H+ + NADPH in the mitochondrion. aldehyde dehydrogenase (acetylaldehyde, NADP) (EC 1.2.1.5), encoded by YER073W [Yarrowia_lipolytica@Seq_326] or YER073W [Yarrowia_lipolytica@Seq_556] or YER073W [Yarrowia_lipolytica@Seq_5768]. PMID 15256563. KEGG R00711; MetaNetX MNXR95750.
- H2O + indol-3-ylacetaldehyde + NAD => 2 H+ + indole-3-acetate + NADH in the mitochondrion. aldehyde dehydrogenase (indole-3-acetaldehyde, NAD) (EC 1.2.1.5), encoded by YER073W [Yarrowia_lipolytica@Seq_326] or YER073W [Yarrowia_lipolytica@Seq_556] or YER073W [Yarrowia_lipolytica@Seq_5768]. KEGG R02678; MetaNetX MNXR95744.
- H2O + indol-3-ylacetaldehyde + NADP(+) => 2 H+ + indole-3-acetate + NADPH in the cytoplasm. aldehyde dehydrogenase (indole-3-acetaldehyde, NADP) (EC 1.2.1.4), encoded by YER073W [Yarrowia_lipolytica@Seq_326] or YER073W [Yarrowia_lipolytica@Seq_556] or YER073W [Yarrowia_lipolytica@Seq_5768]. MetaNetX MNXR95746.
- H2O + indol-3-ylacetaldehyde + NADP(+) => 2 H+ + indole-3-acetate + NADPH in the mitochondrion. aldehyde dehydrogenase (indole-3-acetaldehyde, NADP) (EC 1.2.1.5), encoded by YER073W [Yarrowia_lipolytica@Seq_326] or YER073W [Yarrowia_lipolytica@Seq_556] or YER073W [Yarrowia_lipolytica@Seq_5768]. PMID 9675847. MetaNetX MNXR95746.
- 4-aminobutanal + H2O + NAD => gamma-aminobutyrate + 2 H+ + NADH in the mitochondrion. Aminobutyraldehyde dehydrogenase (EC 1.2.1.5), encoded by YER073W [Yarrowia_lipolytica@Seq_326] or YER073W [Yarrowia_lipolytica@Seq_556] or YER073W [Yarrowia_lipolytica@Seq_5768]. KEGG R02549; MetaNetX MNXR95191.
- L-glycine + NAD + THF => 5,10-methylenetetrahydrofolate + ammonium + CO2 + NADH in the mitochondrion. glycine cleavage system (EC 1.4.4.2, 1.8.1.4, 2.1.2.10), encoded by YAL044C [Yarrowia_lipolytica@Seq_2542] and YDR019C [Yarrowia_lipolytica@Seq_283] and YFL018C [Yarrowia_lipolytica@Seq_1613] and YMR189W [Yarrowia_lipolytica@Seq_4455].
- CoA + NAD + pyruvate => acetyl-CoA + CO2 + NADH in the mitochondrion. pyruvate dehydrogenase (EC 1.2.4.1, 1.8.1.4, 2.3.1.12), encoded by YBR221C [Yarrowia_lipolytica@Seq_1881] and YER178W [Yarrowia_lipolytica@Seq_529] and YFL018C [Yarrowia_lipolytica@Seq_1613] and YGR193C [Yarrowia_lipolytica@Seq_5375] and YNL071W [Yarrowia_lipolytica@Seq_4419]. PMID 8433986. KEGG R00209; MetaNetX MNXR102425.
- 2 acetyl-CoA <=> acetoacetyl-CoA + CoA in the mitochondrion. acetyl-CoA C-acetyltransferase (EC 2.3.1.9), encoded by YPL028W [Yarrowia_lipolytica@Seq_1642]. MetaNetX MNXR95194.
- acetoacetyl-CoA + acetyl-CoA + H2O => 3-hydroxy-3-methylglutaryl-CoA + CoA + H+ in the mitochondrion. hydroxymethylglutaryl CoA synthase (EC 2.3.3.10), encoded by YML126C [Yarrowia_lipolytica@Seq_2712]. KEGG R01978; MetaNetX MNXR107257.
- 5,10-methenyl-THF + H2O => 5-formyltetrahydrofolic acid + H+ in the mitochondrion. tetrahydrofolate aminomethyltransferase (EC 1.4.4.2, 1.8.1.4, 2.1.2.10), encoded by YAL044C [Yarrowia_lipolytica@Seq_2542] and YDR019C [Yarrowia_lipolytica@Seq_283] and YFL018C [Yarrowia_lipolytica@Seq_1613] and YMR189W [Yarrowia_lipolytica@Seq_4455]. MetaNetX MNXR99614.
- CoA + acetoacetyl-CoA => 2 acetyl-CoA in the peroxisome. acetyl-CoA C-acyltransferase (acetyl-CoA) (EC 2.3.1.16), encoded by YIL160C [Yarrowia_lipolytica@Seq_140]. PMID 12697341. MetaNetX MNXR95194.
- CoA + 3-oxohexanoyl-CoA => acetyl-CoA + butanoyl-CoA in the peroxisome. acetyl-CoA C-acyltransferase (butanoyl-CoA) (EC 2.3.1.16), encoded by YIL160C [Yarrowia_lipolytica@Seq_140]. PMID 12697341.
- CoA + 3-oxooctanoyl-CoA => acetyl-CoA + hexanoyl-CoA in the peroxisome. acetyl-CoA C-acyltransferase (hexanoyl-CoA) (EC 2.3.1.16), encoded by YIL160C [Yarrowia_lipolytica@Seq_140]. PMID 12697341.
- CoA + 3-oxoicosanoyl-CoA => acetyl-CoA + stearoyl-CoA in the peroxisome. acetyl-CoA C-acyltransferase (stearoyl-CoA) (EC 2.3.1.16), encoded by YIL160C [Yarrowia_lipolytica@Seq_140]. PMID 12697341.
- CoA + 3-oxodocosanoyl-CoA => acetyl-CoA + icosanoyl-CoA in the peroxisome. acetyl-CoA C-acyltransferase (icosanoyl-CoA) (EC 2.3.1.16), encoded by YIL160C [Yarrowia_lipolytica@Seq_140]. PMID 12697341.
- CoA + 3-oxotetracosanoyl-CoA => acetyl-CoA + docosanoyl-CoA in the peroxisome. acetyl-CoA C-acyltransferase (docosanoyl-CoA) (EC 2.3.1.16), encoded by YIL160C [Yarrowia_lipolytica@Seq_140]. PMID 12697341.
- CoA + 3-oxo-cis-hexadec-9-enoyl-CoA => acetyl-CoA + cis-tetradec-7-enoyl-CoA in the peroxisome. acetyl-CoA C-acyltransferase (cis-tetradec-7-enoyl-CoA) (EC 2.3.1.16), encoded by YIL160C [Yarrowia_lipolytica@Seq_140]. PMID 12697341.
- CoA + 3-oxo-cis-tetradec-7-enoyl-CoA => acetyl-CoA + cis-dodec-5-enoyl-CoA in the peroxisome. acetyl-CoA C-acyltransferase (cis-dodec-5-enoyl-CoA) (EC 2.3.1.16), encoded by YIL160C [Yarrowia_lipolytica@Seq_140]. PMID 12697341.
- CoA + 3-oxo-cis-dodec-5-enoyl-CoA => acetyl-CoA + cis-dec-3-enoyl-CoA in the peroxisome. acetyl-CoA C-acyltransferase (cis-dec-3-enoyl-CoA) (EC 2.3.1.16), encoded by YIL160C [Yarrowia_lipolytica@Seq_140]. PMID 12697341.
- CoA + 3-oxo-cis-octadec-9-enoyl-CoA => acetyl-CoA + cis-hexadec-7-enoyl-CoA in the peroxisome. acetyl-CoA C-acyltransferase (cis-hexadec-7-enoyl-CoA) (EC 2.3.1.16), encoded by YIL160C [Yarrowia_lipolytica@Seq_140]. PMID 12697341.
- CoA + 3-oxo-cis-hexadec-7-enoyl-CoA => acetyl-CoA + cis-tetradec-5-enoyl-CoA in the peroxisome. acetyl-CoA C-acyltransferase (cis-tetradec-5-enoyl-CoA) (EC 2.3.1.16), encoded by YIL160C [Yarrowia_lipolytica@Seq_140]. PMID 12697341.
- CoA + 3-oxo-cis-tetradec-5-enoyl-CoA => acetyl-CoA + cis-dodec-3-enoyl-CoA in the peroxisome. acetyl-CoA C-acyltransferase (cis-dodec-3-enoyl-CoA) (EC 2.3.1.16), encoded by YIL160C [Yarrowia_lipolytica@Seq_140]. PMID 12697341.
- H+ + L-glycine + lipoamide => CO2 + S(8)-aminomethyldihydrolipoamide in the mitochondrion. glycine-cleavage complex (lipoamide) (EC 1.4.4.2, 1.8.1.4, 2.1.2.10), encoded by YAL044C [Yarrowia_lipolytica@Seq_2542] and YDR019C [Yarrowia_lipolytica@Seq_283] and YFL018C [Yarrowia_lipolytica@Seq_1613] and YMR189W [Yarrowia_lipolytica@Seq_4455]. MetaNetX MNXR100065.
- S(8)-aminomethyldihydrolipoamide + THF => 5,10-methylenetetrahydrofolate + ammonium + dihydrolipoamide in the mitochondrion. glycine-cleavage system (lipoamide) (EC 1.4.4.2, 1.8.1.4, 2.1.2.10), encoded by YAL044C [Yarrowia_lipolytica@Seq_2542] and YDR019C [Yarrowia_lipolytica@Seq_283] and YFL018C [Yarrowia_lipolytica@Seq_1613] and YMR189W [Yarrowia_lipolytica@Seq_4455].
- dihydrolipoamide + NAD => H+ + lipoamide + NADH in the mitochondrion. glycine-cleavage complex (lipoamide) (EC 1.2.4.2, 1.4.4.2, 1.8.1.4, 2.1.2.10, 2.3.1.61), encoded by (YAL044C [Yarrowia_lipolytica@Seq_2542] and YDR019C [Yarrowia_lipolytica@Seq_283] and YFL018C [Yarrowia_lipolytica@Seq_1613] and YMR189W [Yarrowia_lipolytica@Seq_4455]) or (YDR148C [Yarrowia_lipolytica@Seq_5199] and YFL018C [Yarrowia_lipolytica@Seq_1613] and YIL125W [Yarrowia_lipolytica@Seq_4554]). KEGG R01698; MetaNetX MNXR100066.
- 2-oxoglutarate + H+ + lipoamide => CO2 + S(8)-succinyldihydrolipoamide in the mitochondrion. oxoglutarate dehydrogenase (lipoamide) (EC 1.2.4.2, 1.8.1.4, 2.3.1.61), encoded by YDR148C [Yarrowia_lipolytica@Seq_5199] and YFL018C [Yarrowia_lipolytica@Seq_1613] and YIL125W [Yarrowia_lipolytica@Seq_4554]. PMID 10224250. MetaNetX MNXR95657.
- CoA + S(8)-succinyldihydrolipoamide => dihydrolipoamide + succinyl-CoA in the mitochondrion. oxoglutarate dehydrogenase (dihydrolipoamide S-succinyltransferase) (EC 1.2.4.2, 1.8.1.4, 2.3.1.61), encoded by YDR148C [Yarrowia_lipolytica@Seq_5199] and YFL018C [Yarrowia_lipolytica@Seq_1613] and YIL125W [Yarrowia_lipolytica@Seq_4554]. PMID 2178788. MetaNetX MNXR95656.
- H+ + L-glycine + lipoylprotein => CO2 + S(8)-aminomethyldihydrolipoylprotein in the mitochondrion. glycine-cleavage complex (lipoylprotein) (EC 1.4.4.2, 1.8.1.4, 2.1.2.10), encoded by YAL044C [Yarrowia_lipolytica@Seq_2542] and YDR019C [Yarrowia_lipolytica@Seq_283] and YFL018C [Yarrowia_lipolytica@Seq_1613] and YMR189W [Yarrowia_lipolytica@Seq_4455]. KEGG R03425; MetaNetX MNXR100067.
- S(8)-aminomethyldihydrolipoylprotein + THF => 5,10-methylenetetrahydrofolate + ammonium + dihydrolipoylprotein in the mitochondrion. glycine-cleavage complex (lipoylprotein) (EC 1.4.4.2, 1.8.1.4, 2.1.2.10), encoded by YAL044C [Yarrowia_lipolytica@Seq_2542] and YDR019C [Yarrowia_lipolytica@Seq_283] and YFL018C [Yarrowia_lipolytica@Seq_1613] and YMR189W [Yarrowia_lipolytica@Seq_4455].
- dihydrolipoylprotein + NAD => H+ + lipoylprotein + NADH in the mitochondrion. glycine-cleavage complex (lipoylprotein) (EC 1.4.4.2, 1.8.1.4, 2.1.2.10), encoded by YAL044C [Yarrowia_lipolytica@Seq_2542] and YDR019C [Yarrowia_lipolytica@Seq_283] and YFL018C [Yarrowia_lipolytica@Seq_1613] and YMR189W [Yarrowia_lipolytica@Seq_4455]. KEGG R03815; MetaNetX MNXR100069.

Subsystem: Valine, leucine and isoleucine degradation